# Folate biosynthesis - Xanthomonas citri pv. citri MN10
KEGG pathway xcw00790
Organism: Xanthomonas citri pv. citri MN10 (Prokaryotes > Bacteria > other Gammaproteobacteria > Xanthomonas)
Derived from the reference map by orthology, which does not show that the pathway is active here.
Class: Metabolism > Metabolism of cofactors and vitamins

Tetrahydrofolate biosynthesis, GTP => THF (module M00126, complete in this genome):
Step 1: GTP => Formamidopyrimidine nucleoside triphosphate. GTP + H2O <=> Formamidopyrimidine nucleoside triphosphate (R00428, EC 3.5.4.16). Catalysed by GTP cyclohydrolase IA: J162_04440; GTP cyclohydrolase IB: J162_01924.
Step 2: Formamidopyrimidine nucleoside triphosphate => 2,5-Diaminopyrimidine nucleoside triphosphate. Formamidopyrimidine nucleoside triphosphate + H2O <=> 2,5-Diaminopyrimidine nucleoside triphosphate + Formate (R05046, EC 3.5.4.16). Catalysed by GTP cyclohydrolase IA: J162_04440; GTP cyclohydrolase IB: J162_01924.
Step 3: 2,5-Diaminopyrimidine nucleoside triphosphate <=> 2,5-Diamino-6-(5'-triphosphoryl-3',4'-trihydroxy-2'-oxopentyl)-amino-4-oxopyrimidine (R05048, EC 3.5.4.16). Catalysed by GTP cyclohydrolase IA: J162_04440; GTP cyclohydrolase IB: J162_01924.
Step 4: 2,5-Diamino-6-(5'-triphosphoryl-3',4'-trihydroxy-2'-oxopentyl)-amino-4-oxopyrimidine => 7,8-Dihydroneopterin 3'-triphosphate. 7,8-Dihydroneopterin 3'-triphosphate + H2O <=> 2,5-Diamino-6-(5'-triphosphoryl-3',4'-trihydroxy-2'-oxopentyl)-amino-4-oxopyrimidine (R04639, EC 3.5.4.16). Catalysed by GTP cyclohydrolase IA: J162_04440; GTP cyclohydrolase IB: J162_01924.
Step 5: 7,8-Dihydroneopterin 3'-triphosphate => Dihydroneopterin phosphate. Reaction R04638. No gene is listed for this step.
Step 6: Dihydroneopterin phosphate => 7,8-Dihydroneopterin. Reaction R04621. No gene is listed for this step.
* Alternative to steps 5-6: 7,8-Dihydroneopterin 3'-triphosphate => 7,8-Dihydroneopterin. 7,8-Dihydroneopterin 3'-triphosphate + 3 H2O <=> 7,8-Dihydroneopterin + 3 Orthophosphate (R04620, EC 3.1.3.1). Catalysed by alkaline phosphatase: J162_02927; alkaline phosphatase D: J162_04299, J162_04301.
Step 7: 7,8-Dihydroneopterin => 6-(Hydroxymethyl)-7,8-dihydropterin. 7,8-Dihydroneopterin <=> Glycolaldehyde + 6-(Hydroxymethyl)-7,8-dihydropterin (R03504, EC 4.1.2.25). Catalysed by 7,8-dihydroneopterin aldolase/epimerase/oxygenase: J162_04026.
Step 8: 6-(Hydroxymethyl)-7,8-dihydropterin => 6-Hydroxymethyl-7,8-dihydropterin diphosphate. ATP + 6-(Hydroxymethyl)-7,8-dihydropterin <=> AMP + 6-Hydroxymethyl-7,8-dihydropterin diphosphate (R03503, EC 2.7.6.3). Catalysed by 2-amino-4-hydroxy-6-hydroxymethyldihydropteridine diphosphokinase: J162_00803, J162_01929.
Step 9: From the product of step 7: 6-(Hydroxymethyl)-7,8-dihydropterin => Dihydropteroate. 6-(Hydroxymethyl)-7,8-dihydropterin + 4-Aminobenzoate <=> Dihydropteroate + H2O (R03066, EC 2.5.1.15). Catalysed by dihydropteroate synthase: J162_01876.
Step 10: From the product of step 8: 6-Hydroxymethyl-7,8-dihydropterin diphosphate => Dihydropteroate. 6-Hydroxymethyl-7,8-dihydropterin diphosphate + 4-Aminobenzoate <=> Diphosphate + Dihydropteroate (R03067, EC 2.5.1.15). Catalysed by dihydropteroate synthase: J162_01876.
Step 11: Dihydropteroate => Dihydrofolate. ATP + Dihydropteroate + L-Glutamate <=> ADP + Orthophosphate + Dihydrofolate (R02237, EC 6.3.2.12, 6.3.2.17). Catalysed by dihydrofolate synthase / folylpolyglutamate synthase: J162_01150.
Step 12: Dihydrofolate <=> Tetrahydrofolate. Tetrahydrofolate + NAD+ <=> Dihydrofolate + NADH + H+ (R00936, EC 1.5.1.3). Catalysed by dihydrofolate reductase: J162_00967. Alternatively: Tetrahydrofolate + NADP+ <=> Dihydrofolate + NADPH + H+ (R00939, EC 1.5.1.3). Catalysed by dihydrofolate reductase: J162_00967.

PreQ1 biosynthesis, GTP => 7-Aminomethyl-7-deazaguanine (module M00988, complete in this genome):
Step 1: GTP => Formamidopyrimidine nucleoside triphosphate. Reaction R00428 (J162_04440, J162_01924), as in step 1 of module M00126.
Step 2: Formamidopyrimidine nucleoside triphosphate => 2,5-Diaminopyrimidine nucleoside triphosphate. Reaction R05046 (J162_04440, J162_01924), as in step 2 of module M00126.
Step 3: 2,5-Diaminopyrimidine nucleoside triphosphate => 2,5-Diamino-6-(5'-triphosphoryl-3',4'-trihydroxy-2'-oxopentyl)-amino-4-oxopyrimidine. Reaction R05048 (J162_04440, J162_01924), as in step 3 of module M00126.
Step 4: 2,5-Diamino-6-(5'-triphosphoryl-3',4'-trihydroxy-2'-oxopentyl)-amino-4-oxopyrimidine => 7,8-Dihydroneopterin 3'-triphosphate. Reaction R04639 (J162_04440, J162_01924), as in step 4 of module M00126.
Step 5: 7,8-Dihydroneopterin 3'-triphosphate => 6-Carboxy-5,6,7,8-tetrahydropterin. 7,8-Dihydroneopterin 3'-triphosphate + H2O <=> 6-Carboxy-5,6,7,8-tetrahydropterin + Acetaldehyde + Triphosphate (R09959, EC 4.1.2.50). Catalysed by 6-pyruvoyltetrahydropterin/6-carboxytetrahydropterin synthase: J162_03777.
Step 6: 6-Carboxy-5,6,7,8-tetrahydropterin => 7-Carboxy-7-carbaguanine. 6-Carboxy-5,6,7,8-tetrahydropterin <=> 7-Carboxy-7-carbaguanine + Ammonia (R10002, EC 4.3.99.3). Catalysed by 7-carboxy-7-deazaguanine synthase: J162_03299.
Step 7: 7-Carboxy-7-carbaguanine => 7-Cyano-7-carbaguanine. 2 ATP + Ammonia + 7-Carboxy-7-carbaguanine <=> 2 AMP + 2 Diphosphate + 7-Cyano-7-carbaguanine (R09978, EC 6.3.4.20). Catalysed by 7-cyano-7-deazaguanine synthase: J162_03297.
Step 8: 7-Cyano-7-carbaguanine => 7-Aminomethyl-7-carbaguanine. 7-Aminomethyl-7-carbaguanine + 2 NADP+ <=> 7-Cyano-7-carbaguanine + 2 NADPH + 2 H+ (R07605, EC 1.7.1.13). Catalysed by 7-cyano-7-deazaguanine reductase: J162_04002.

Molybdenum cofactor biosynthesis, GTP => molybdenum cofactor (module M00880, complete in this genome):
Step 1: GTP => (8S)-3',8-Cyclo-7,8-dihydroguanosine 5'-triphosphate. GTP + S-Adenosyl-L-methionine + Reduced acceptor <=> (8S)-3',8-Cyclo-7,8-dihydroguanosine 5'-triphosphate + 5'-Deoxyadenosine + L-Methionine + Acceptor (R09394, EC 4.1.99.22). Catalysed by GTP 3',8-cyclase: J162_01227.
Step 2: (8S)-3',8-Cyclo-7,8-dihydroguanosine 5'-triphosphate => Precursor Z. (8S)-3',8-Cyclo-7,8-dihydroguanosine 5'-triphosphate + H2O <=> Precursor Z + Diphosphate (R11372, EC 4.6.1.17). Catalysed by cyclic pyranopterin monophosphate synthase: J162_01228.
Step 3: Precursor Z => Molybdopterin. Precursor Z + 2 Thiocarboxy-[sulfur-carrier protein] <=> Molybdopterin + 2 Sulfur-carrier protein (R09395, EC 2.8.1.12). Catalysed by molybdopterin synthase catalytic subunit: J162_01230.
Step 4: Molybdopterin => Adenylated molybdopterin. ATP + Molybdopterin <=> Diphosphate + Adenylated molybdopterin (R09726, EC 2.7.7.75). Catalysed by molybdopterin adenylyltransferase: J162_01064.
Step 5: Adenylated molybdopterin => Molybdoenzyme molybdenum cofactor. Adenylated molybdopterin + Molybdate <=> Molybdoenzyme molybdenum cofactor + AMP + H2O (R09735, EC 2.10.1.1). Catalysed by molybdopterin molybdotransferase: J162_02171, J162_02181.

Further reactions:
* GTP => 2,5-Diamino-6-(5-phospho-D-ribosylamino)pyrimidin-4(3H)-one. GTP + 4 H2O <=> Formate + 2,5-Diamino-6-(5-phospho-D-ribosylamino)pyrimidin-4(3H)-one + 2 Orthophosphate (R00425, EC 3.5.4.25). Catalysed by GTP cyclohydrolase II: J162_03947; 3,4-dihydroxy 2-butanone 4-phosphate synthase / GTP cyclohydrolase II: J162_00869.
* 7,8-Dihydroneopterin 3'-triphosphate => 6-Pyruvoyltetrahydropterin. 7,8-Dihydroneopterin 3'-triphosphate <=> 6-Pyruvoyltetrahydropterin + Triphosphate (R04286, EC 4.2.3.12). Catalysed by 6-pyruvoyltetrahydropterin/6-carboxytetrahydropterin synthase: J162_03777.
* 7,8-Dihydroneopterin => 7,8-Dihydroxanthopterin. 7,8-Dihydroneopterin + Oxygen <=> 7,8-Dihydroxanthopterin + Formate + Glycolaldehyde (R11037, EC 1.13.11.81). Catalysed by 7,8-dihydroneopterin aldolase/epimerase/oxygenase: J162_04026.
* 7,8-Dihydroneopterin <=> 7,8-Dihydromonapterin (R11073, EC 5.1.99.8). Catalysed by 7,8-dihydroneopterin aldolase/epimerase/oxygenase: J162_04026.
* Dihydrofolate <=> Folate. Dihydrofolate + NAD+ <=> Folate + NADH + H+ (R02235, EC 1.5.1.3). Catalysed by dihydrofolate reductase: J162_00967.
* Folate => Tetrahydrofolate. Tetrahydrofolate + 2 NAD+ <=> Folate + 2 NADH + 2 H+ (R00937, EC 1.5.1.3). Catalysed by dihydrofolate reductase: J162_00967.
* Tetrahydrofolate <=> THF-L-glutamate. ATP + Tetrahydrofolate + L-Glutamate <=> ADP + Orthophosphate + THF-L-glutamate (R00942, EC 6.3.2.17). Catalysed by dihydrofolate synthase / folylpolyglutamate synthase: J162_01150.
* Folate => Tetrahydrofolate. Tetrahydrofolate + 2 NADP+ <=> Folate + 2 NADPH + 2 H+ (R00940, EC 1.5.1.3). Catalysed by dihydrofolate reductase: J162_00967.
* Dihydrofolate <=> Folate. Dihydrofolate + NADP+ <=> Folate + NADPH + H+ (R02236, EC 1.5.1.3). Catalysed by dihydrofolate reductase: J162_00967.
* Tetrahydrobiopterin => 4a-Hydroxytetrahydrobiopterin. L-Phenylalanine + Tetrahydrobiopterin + Oxygen <=> L-Tyrosine + 4a-Hydroxytetrahydrobiopterin (R07211, EC 1.14.16.1). Catalysed by phenylalanine-4-hydroxylase: J162_00287.
* 4a-Hydroxytetrahydrobiopterin => Dihydrobiopterin. 4a-Hydroxytetrahydrobiopterin <=> Dihydrobiopterin + H2O (R04734, EC 4.2.1.96). Catalysed by 4a-hydroxytetrahydrobiopterin dehydratase: J162_02266.
* 7,8-Dihydrobiopterin => Tetrahydrobiopterin. Tetrahydrobiopterin + NADP+ <=> 7,8-Dihydrobiopterin + NADPH + H+ (R11765, EC 1.5.1.3, 1.5.1.33). Catalysed by dihydrofolate reductase: J162_00967; pteridine reductase: J162_00804.
* Molybdoenzyme molybdenum cofactor => Guanylyl molybdenum cofactor. Molybdoenzyme molybdenum cofactor + GTP <=> Guanylyl molybdenum cofactor + Diphosphate (R11581, EC 2.7.7.77). Catalysed by molybdenum cofactor guanylyltransferase: J162_02182.
* Molybdoenzyme molybdenum cofactor => Cytidylyl molybdenum cofactor. Molybdoenzyme molybdenum cofactor + CTP <=> Cytidylyl molybdenum cofactor + Diphosphate (R11582, EC 2.7.7.76). Catalysed by molybdenum cofactor cytidylyltransferase: J162_03058.
* Biopterin => Tetrahydrobiopterin. Tetrahydrobiopterin + 2 NADP+ <=> Biopterin + 2 NADPH + 2 H+ (R01812, EC 1.5.1.33). Catalysed by pteridine reductase: J162_00804.
* Biopterin => 7,8-Dihydrobiopterin. 7,8-Dihydrobiopterin + NADP+ <=> Biopterin + NADPH + H+ (R12644, EC 1.5.1.33). Catalysed by pteridine reductase: J162_00804.
* Chorismate => 4-Amino-4-deoxychorismate. Chorismate + 2 L-Glutamine + H2O <=> 4-Amino-4-deoxychorismate + 2 L-Glutamate + Ammonia (R12939, EC 2.6.1.123). Catalysed by 4-amino-4-deoxychorismate synthase (2-amino-4-deoxychorismate-forming) component I: J162_01260.
* THF-polyglutamate <=> THF-polyglutamate. ATP + THF-polyglutamate(n) + L-Glutamate <=> ADP + Orthophosphate + THF-polyglutamate(n+1) (R04241, EC 6.3.2.17). Catalysed by dihydrofolate synthase / folylpolyglutamate synthase: J162_01150.

Compounds on the reference map, across all species:
GTP; Tetrahydrofolate; 5-Phospho-alpha-D-ribose 1-diphosphate; 4-Hydroxybenzoate; Chorismate; Glycolaldehyde; Dihydrobiopterin; Tetrahydrobiopterin; Dihydrofolate; Folate; 4-Aminobenzoate; Sepiapterin; Dihydropteroate; 5,6,7,8-Tetrahydromethanopterin; 6-(Hydroxymethyl)-7,8-dihydropterin; 2,5-Diamino-6-(5-phospho-D-ribosylamino)pyrimidin-4(3H)-one; Pyrimidodiazepine; 7,8-Dihydrobiopterin; THF-polyglutamate; 6-Pyruvoyltetrahydropterin; 6-Lactoyl-5,6,7,8-tetrahydropterin; 6-Hydroxymethyl-7,8-dihydropterin diphosphate; 7,8-Dihydroneopterin; 7,8-Dihydroneopterin 3'-triphosphate; Formamidopyrimidine nucleoside triphosphate; 2,5-Diaminopyrimidine nucleoside triphosphate; Molybdopterin; Dihydroneopterin phosphate; Neopterin; 7,8-Dihydromethanopterin; 2,5-Diamino-6-(5'-triphosphoryl-3',4'-trihydroxy-2'-oxopentyl)-amino-4-oxopyrimidine; Biopterin; THF-L-glutamate; 4-Amino-4-deoxychorismate; 4a-Hydroxytetrahydrobiopterin; 7-Cyano-7-carbaguanine; 7-Aminomethyl-7-carbaguanine; Molybdoenzyme molybdenum cofactor; Precursor Z; Tetrahydrosarcinapterin; Adenylated molybdopterin; Guanylyl molybdenum cofactor; 6-Carboxy-5,6,7,8-tetrahydropterin; 7-Carboxy-7-carbaguanine; L-threo-Tetrahydrobiopterin; 4-(beta-D-Ribofuranosyl)aniline 5'-phosphate; N-[(7,8-Dihydropterin-6-yl)methyl]-4-(beta-D-ribofuranosyl)aniline 5'-phosphate; 7,8-Dihydroneopterin 2'-phosphate; 7,8-Dihydroneopterin 2',3'-cyclic phosphate; 5,6,7,8-Tetrahydromonapterin; 7,8-Dihydromonapterin; 7,8-Dihydroxanthopterin; 7,8-Dihydromonapterin 3'-triphosphate; 4-(beta-D-Ribofuranosyl)phenol 5'-phosphate; (8S)-3',8-Cyclo-7,8-dihydroguanosine 5'-triphosphate; Cytidylyl molybdenum cofactor; Thio-molybdenum cofactor; 6-(1'-Hydroxy-2'-oxopropyl)-tetrahydropterin

Modules complete in this genome:
* Tetrahydrofolate biosynthesis, GTP => THF (M00126)
* Molybdenum cofactor biosynthesis, GTP => molybdenum cofactor (M00880)
* PreQ1 biosynthesis, GTP => 7-Aminomethyl-7-deazaguanine (M00988)

Related pathways:
* Purine metabolism; Benzoate degradation; Phenylalanine, tyrosine and tryptophan biosynthesis; One carbon pool by folate; Methane metabolism
